# Lysine biosynthesis - Chlamydia trachomatis RC-F(s)/852
KEGG pathway cthf00300
Organism: Chlamydia trachomatis RC-F(s)/852 (Prokaryotes > Bacteria > Chlamydiota > Chlamydia)
Genes are placed on KEGG's reference pathway by orthology. The organism may not use every step.
Class: Metabolism > Amino acid metabolism

Lysine biosynthesis, DAP aminotransferase pathway, aspartate => lysine (module M00527, partly present):
1) L-Aspartate => 4-Phospho-L-aspartate. ATP + L-Aspartate <=> ADP + 4-Phospho-L-aspartate (R00480, EC 2.7.2.4). Catalysed by aspartate kinase: CTRC852_01935.
2) 4-Phospho-L-aspartate => L-Aspartate 4-semialdehyde. L-Aspartate 4-semialdehyde + Orthophosphate + NADP+ <=> 4-Phospho-L-aspartate + NADPH + H+ (R02291, EC 1.2.1.11). Catalysed by aspartate-semialdehyde dehydrogenase: CTRC852_01940.
3) L-Aspartate 4-semialdehyde => (2S,4S)-4-Hydroxy-2,3,4,5-tetrahydrodipicolinate. L-Aspartate 4-semialdehyde + Pyruvate <=> (2S,4S)-4-Hydroxy-2,3,4,5-tetrahydrodipicolinate + H2O (R10147, EC 4.3.3.7). Catalysed by 4-hydroxy-tetrahydrodipicolinate synthase: CTRC852_01930.
4) (2S,4S)-4-Hydroxy-2,3,4,5-tetrahydrodipicolinate => 2,3,4,5-Tetrahydrodipicolinate. 2,3,4,5-Tetrahydrodipicolinate + NAD+ + H2O <=> (2S,4S)-4-Hydroxy-2,3,4,5-tetrahydrodipicolinate + NADH + H+ (R04198, EC 1.17.1.8). Catalysed by 4-hydroxy-tetrahydrodipicolinate reductase: CTRC852_01945. Alternatively: 2,3,4,5-Tetrahydrodipicolinate + NADP+ + H2O <=> (2S,4S)-4-Hydroxy-2,3,4,5-tetrahydrodipicolinate + NADPH + H+ (R04199, EC 1.17.1.8). Catalysed by 4-hydroxy-tetrahydrodipicolinate reductase: CTRC852_01945.
5) 2,3,4,5-Tetrahydrodipicolinate <=> LL-2,6-Diaminoheptanedioate. LL-2,6-Diaminoheptanedioate + 2-Oxoglutarate <=> 2,3,4,5-Tetrahydrodipicolinate + L-Glutamate + H2O (R07613, EC 2.6.1.83). Catalysed by LL-diaminopimelate aminotransferase: CTRC852_02080.
6) LL-2,6-Diaminoheptanedioate <=> meso-2,6-Diaminoheptanedioate (R02735, EC 5.1.1.7). Catalysed by diaminopimelate epimerase: dapF (CTRC852_02290).
7) meso-2,6-Diaminoheptanedioate => L-Lysine. Reaction R00451. No gene is listed for this step.

Further reactions:
* meso-2,6-Diaminoheptanedioate => UDP-N-acetylmuramoyl-L-alanyl-gamma-D-glutamyl-meso-2,6-diaminopimelate. ATP + UDP-N-acetylmuramoyl-L-alanyl-D-glutamate + meso-2,6-Diaminoheptanedioate <=> ADP + Orthophosphate + UDP-N-acetylmuramoyl-L-alanyl-gamma-D-glutamyl-meso-2,6-diaminopimelate (R02788, EC 6.3.2.13). Catalysed by UDP-N-acetylmuramoyl-L-alanyl-D-glutamate--2,6-diaminopimelate ligase: murE (CTRC852_01425).
* UDP-N-acetylmuramoyl-L-alanyl-gamma-D-glutamyl-meso-2,6-diaminopimelate => UDP-N-acetylmuramoyl-L-alanyl-D-glutamyl-6-carboxy-L-lysyl-D-alanyl-D-alanine. ATP + UDP-N-acetylmuramoyl-L-alanyl-gamma-D-glutamyl-meso-2,6-diaminopimelate + D-Alanyl-D-alanine <=> ADP + Orthophosphate + UDP-N-acetylmuramoyl-L-alanyl-D-glutamyl-6-carboxy-L-lysyl-D-alanyl-D-alanine (R04617, EC 6.3.2.10). Catalysed by UDP-N-acetylmuramoyl-tripeptide--D-alanyl-D-alanine ligase: CTRC852_04250.
